One subsystem of 1496.3131.PATRIC.KEGGprot.bhi (csbl/cdifficile_diet_interactions), a genome-scale metabolic model of an organism or community that the file does not name: 23 reactions and 45 genes.
The model file names no subsystems; reactions are grouped by the subsystem or pathway that their identifiers have in BiGG, VMH, KEGG or MetaCyc, so a group may be only a fragment of its pathway.
The model names genes by KEGG entries, such as btt:HD73_0482. These are probably homologs, not this organism's own genes.

1. rxn05124, EC 1.4.3.-, 1.4.3.M3
   gamma-L-Glutamylputrescine + H2O + O2 → gamma-glutamyl-gamma-butyraldehyde + NH3 + H2O2  (cytosol)
   Genes: btt:HD73_0482 or bcoh:BC6307_06830

2. N4-Acetylaminobutanal:NAD+ oxidoreductase, EC 1.2.1.3
   N4-Acetylaminobutanal + H2O + NAD ⇌ 4-Acetamidobutanoate + NADH + 2 H+  (cytosol)
   Genes: cdc:CD196_2070

3. 4-Aminobutyraldehyde:NAD+ oxidoreductase, EC 1.2.1.3
   4-Aminobutanal + H2O + NADP ⇌ GABA + NADPH + 2 H+  (cytosol)
   Genes: cdc:CD196_2070

4. Agmatinase, EC 3.5.3.11
   Agmatine + H2O → Urea + Putrescine  (cytosol)
   Genes: cdf:CD630_08910

5. Acetyl-Coa:Putrescine N-Acetyltransferase, EC 2.3.1.57
   Acetyl-CoA + Putrescine → N-Acetylputrescine + CoA + H+  (cytosol)
   Genes: bmyc:DJ92_5606 or erd:G7062_03840 or cbe:Cbei_0012 or cdc:CD196_1072 or fno:Fnod_1206

6. 5-Aminopentanoate:lipoate oxidoreductase (cyclizing), EC 1.21.4.1
   5-Aminopentanoate + (R)-Lipoic acid ⇌ D-Proline + Dihydrolipoate  (cytosol)
   Genes: egv:EGCR1_16890 or cdc:CD196_0399 or toc:Toce_1683 or cdf:CD630_32410 or btp:D805_1400 or cdf:CD630_32440 or toc:Toce_1679 or ccha:ELD05_12230 or aft:BBF96_15365

7. N-acetyl-L-citrulline amidohydrolase, EC 3.5.1.16
   N-Acetyl-L-citrulline + H2O ⇌ Citrulline + Acetate  (cytosol)
   Genes: cdc:CD196_0319

8. 2-N-acetyl-L-ornithine amidohydrolase, EC 3.5.1.14, 3.5.1.16
   N-Acetylornithine + H2O ⇌ Ornithine + Acetate  (cytosol)
   Genes: cdc:CD196_0319

9. L-Ornithine Ammonia-Lyase (Cyclizing; L-Proline-Forming), EC 4.3.1.12
   Ornithine → L-Proline + NH3  (cytosol)
   Genes: cdc:CD196_0484

10. 1-pyrroline-5-carboxylate reductase, EC 1.5.1.2
   L-Proline + NADP ⇌ 1-Pyrroline-5-carboxylate + NADPH + 2 H+  (cytosol)
   Genes: cdc:CD196_3096 or tphg:FUT81_06700 or cdc:CD196_1368 or fpla:A4U99_07255

11. 1-pyrroline-5-carboxylate reductase, EC 1.5.1.2
   NAD + L-Proline ⇌ NADH + 2 H+ + 1-Pyrroline-5-carboxylate  (cytosol)
   Genes: cdc:CD196_3096 or tphg:FUT81_06700 or cdc:CD196_1368 or fpla:A4U99_07255

12. Proline Racemase, EC 5.1.1.4
   L-Proline → D-Proline  (cytosol)
   Genes: cdf:CD630_32370 or apra:G3A50_21160

13. Carbamoyl-phosphate:L-ornithine carbamoyltransferase, EC 2.1.3.3
   Ornithine + Carbamoylphosphate → Phosphate + H+ + Citrulline  (cytosol)
   Genes: cdc:CD196_1900 or csci:HDCHBGLK_00892

14. 2-N-acetyl-L-ornithine:L-glutamate N-acetyltransferase, EC 2.3.1.35
   L-Glutamate + N-Acetylornithine ⇌ N-Acetyl-L-glutamate + Ornithine  (cytosol)
   Genes: cdc:CD196_1903

15. Ornithine Decarboxylase, EC 4.1.1.17
   Ornithine + H+ → CO2 + Putrescine  (cytosol)
   Genes: nsh:GXM_10276

16. Creatinine amidohydrolase, EC 3.5.2.10
   Creatinine + H2O ⇌ Creatine  (cytosol)
   Genes: crs:FQB35_12790

17. L-erythro-4-Hydroxyglutamate:2-oxoglutarate aminotransferase, EC 2.6.1.1, 2.6.1.23
   (2S,4R)-2-amino-4-hydroxypentanedioate + 2-Oxoglutarate ⇌ (2R)-2-hydroxy-4-oxopentanedioate + L-Glutamate  (cytosol)
   Genes: cdf:CD630_01070 or pdc:CDIF630_03092 or cdf:CD630_13390

18. Amino-Acid N-Acetyltransferase, EC 2.3.1.1
   Acetyl-CoA + L-Glutamate → CoA + H+ + N-Acetyl-L-glutamate  (cytosol)
   Genes: cdc:CD196_1903 or mfz:AOB57_009545 or csr:Cspa_c42080 or dsy:DSY1415

19. 4-Guanidinobutanamide amidohydrolase, EC 3.5.1.4
   4-Guanidinobutanamide + H2O → 4-Guanidinobutanoate + NH3  (cytosol)
   Genes: lagg:B0E33_10030 or vei:Veis_0353 or fbt:D770_25305

20. Urea-1-carboxylate amidohydrolase, EC 3.5.1.54
   Allophanate + H2O + 3 H+ → 2 CO2 + 2 NH3  (cytosol)
   Genes: rle:pRL100433 or ndp:E2C04_14660

21. Creatinine iminohydrolase, EC 3.5.4.1, 3.5.4.21
   H2O + H+ + Creatinine ⇌ N-Methylhydantoin + NH3  (cytosol)
   Genes: loki:Lokiarch_40350

22. N-Methylimidazolidine-2,4-dione amidohydrolase (ATP-hydrolysing), EC 3.5.2.14
   2 H2O + ATP + N-Methylhydantoin → N-Carbamoylsarcosine + ADP + Phosphate + 2 H+  (cytosol)
   Genes: erf:FIU90_14340

23. Atp:L-Arginine Nomega-Phosphotransferase, EC 2.7.3.3
   ATP + L-Arginine ⇌ Phosphoarginine + ADP + H+  (cytosol)
   Genes: nsa:Nitsa_0767

Genes: btt:HD73_0482, bcoh:BC6307_06830, cdc:CD196_2070, cdf:CD630_08910, bmyc:DJ92_5606, erd:G7062_03840, cbe:Cbei_0012, cdc:CD196_1072, fno:Fnod_1206, cdc:CD196_3096, tphg:FUT81_06700, cdc:CD196_1368, fpla:A4U99_07255, egv:EGCR1_16890, cdc:CD196_0399, toc:Toce_1683, cdf:CD630_32410, btp:D805_1400, cdf:CD630_32440, toc:Toce_1679, ccha:ELD05_12230, aft:BBF96_15365, cdc:CD196_0319, cdc:CD196_0484, cdc:CD196_1900, csci:HDCHBGLK_00892, cdc:CD196_1903, mfz:AOB57_009545, csr:Cspa_c42080, dsy:DSY1415, crs:FQB35_12790, cdf:CD630_01070, pdc:CDIF630_03092, cdf:CD630_13390, lagg:B0E33_10030, vei:Veis_0353, fbt:D770_25305, rle:pRL100433, ndp:E2C04_14660, loki:Lokiarch_40350, erf:FIU90_14340, nsa:Nitsa_0767, cdf:CD630_32370, apra:G3A50_21160, nsh:GXM_10276

Subsystem: Arginine and proline metabolism